One subsystem of 556499.3 (emmamglass/ProbioticsAndWomensHealth), a genome-scale metabolic model of Propionibacterium acidifaciens: 22 reactions and 42 genes.
The model file names no subsystems; reactions are grouped by the subsystem or pathway that their identifiers have in BiGG, VMH, KEGG or MetaCyc, so a group may be only a fragment of its pathway.
Identifiers like pacd:EGX94_10795 are KEGG genes, often of other species, which seem to stand in for this genome's matching genes.

- D-Mannose1-phosphate + GTP => GDP-mannose + PPi in the cytosol. Mannose-1-Phosphate Guanylyltransferase (EC 2.7.7.13), encoded by pacd:EGX94_10795 or hpse:HPF_17855 or pacd:EGX94_01650.
- GDP-mannose => H2O + GDP-4-dehydro-D-rhamnose in the cytosol. GDP-D-mannose 4,6-dehydratase (EC 4.2.1.47), encoded by pacd:EGX94_11125.
- GDP-4-dehydro-D-rhamnose + NADPH + H+ <=> GDP-L-fucose + NADP in the cytosol. GDP-L-fucose synthase (EC 1.1.1.271), encoded by pacd:EGX94_11120.
- L-Fuculose1-phosphate <=> Glycerone-phosphate + L-Lactaldehyde in the cytosol. L-Fuculose-1-Phosphate Lactaldehyde-Lyase (EC 4.1.2.17), encoded by pacd:EGX94_04460.
- D-fructose-1-phosphate <=> D-Glyceraldehyde + Glycerone-phosphate in the cytosol. D-Fructose 1-phosphate D-glyceraldehyde-3-phosphate-lyase (EC 4.1.2.13), encoded by pacd:EGX94_05430 or pacd:EGX94_04900 or pacd:EGX94_06395 or pacd:EGX94_00515 or pacd:EGX94_04620.
- L-Rhamnulose 1-phosphate <=> Glycerone-phosphate + L-Lactaldehyde in the cytosol. L-Rhamnulose-1-phosphate lactaldehyde-lyase (EC 4.1.2.19), encoded by pacd:EGX94_03900.
- ATP + D-Glyceraldehyde <=> ADP + H+ + Glyceraldehyde3-phosphate in the cytosol. ATP:D-glyceraldehyde 3-phosphotransferase (EC 2.7.1.28), encoded by bfa:Bfae_29810.
- alpha-L-Rhamnose <=> L-Rhamnulose in the cytosol. L-Rhamnose ketol-isomerase (EC 5.3.1.14), encoded by pacd:EGX94_03910.
- ATP + L-Rhamnulose <=> L-Rhamnulose 1-phosphate + ADP + H+ in the cytosol. ATP:L-rhamnulose 1-phosphotransferase (EC 2.7.1.5), encoded by pacd:EGX94_03905.
- Levan + H2O <=> D-Fructose in the cytosol. beta-D-Fructan fructohydrolase (EC 3.2.1.80), encoded by marf:CJ739_2575.
- D-Fructose + ATP <=> 6-O-phosphonato-beta-D-fructofuranose + ADP + H+ in the cytosol. ATP:D-fructose 6-phosphotransferase (EC 2.7.1.1, 2.7.1.4), encoded by pacd:EGX94_07950.
- PPi + 6-O-phosphonato-beta-D-fructofuranose <=> Phosphate + H+ + 1,6-di-O-phosphonato-beta-D-fructofuranose in the cytosol. Diphosphate:Beta-D-Fructose-6-Phosphate 1-Phosphotransferase (EC 2.7.1.90), encoded by pacd:EGX94_11460 or pacd:EGX94_12200.
- D-mannose-6-phosphate <=> 6-O-phosphonato-beta-D-fructofuranose in the cytosol. D-mannose-6-phosphate aldose-ketose-isomerase (EC 5.3.1.8), encoded by pacd:EGX94_04250 or vma:VAB18032_09665 or hpse:HPF_17855.
- D-Fructose + Protein N-pros-phosphohistidine <=> D-fructose-1-phosphate + Protein histidine in the cytosol. Protein-N(pai)-phosphohistidine:sugar N(pai)-phosphotransferase (EC 2.7.1.69), encoded by pacd:EGX94_05045.
- Sorbitol + Protein N-pros-phosphohistidine <=> D-mannitol-1-phosphate + Protein histidine in the cytosol. Protein-N(pai)-phosphohistidine:sugar N(pai)-phosphotransferase (EC 2.7.1.69), encoded by pacd:EGX94_04805 or pacd:EGX94_04645 or pacd:EGX94_04640 or pacd:EGX94_04795 or pacd:EGX94_04800 or pacd:EGX94_04650.
- NAD + D-mannitol-1-phosphate <=> NADH + H+ + D-fructose-6-phosphate in the cytosol. D-sorbitol-6-phosphate:NAD 2-oxidoreductase (EC 1.1.1.140), encoded by pacd:EGX94_04780.
- D-Mannitol + Protein N-pros-phosphohistidine <=> 1-O-phosphonato-D-mannitol + Protein histidine in the cytosol. Protein-N(pai)-phosphohistidine:sugar N(pai)-phosphotransferase (EC 2.7.1.69), encoded by dat:HRM2_08670 or paus:NCTC13651_02535 or cmi:CMM_1754.
- beta-D-Mannose + Protein N-pros-phosphohistidine <=> D-mannose-6-phosphate + Protein histidine in the cytosol. Protein-N(pai)-phosphohistidine:sugar N(pai)-phosphotransferase (EC 2.7.1.69), encoded by lzh:D1B17_12095.
- D-Mannose1-phosphate <=> D-mannose-6-phosphate in the cytosol. D-Mannose 6-phosphate 1,6-phosphomutase (EC 5.4.2.8), encoded by pacd:EGX94_10825.
- NAD + Sorbitol <=> NADH + H+ + D-Fructose in the cytosol. D-Glucitol:NAD+ 2-oxidoreductase (EC 1.1.1.124, 1.1.1.138, 1.1.1.14), encoded by pacd:EGX94_04500 or pacd:EGX94_05440 or pacd:EGX94_04470 or mll:B1R94_07225 or pacd:EGX94_05075.
- L-Fucose + NAD <=> L-Fucono-1,5-lactone + NADH + H+ in the cytosol. L-fucose:NAD+ 1-oxidoreductase (EC 1.1.1.122), encoded by bri:FDF13_08190.
- D-Allose 6-phosphate <=> Allulose 6-phosphate in the cytosol. D-Allose-6-Phosphate Aldose-Ketose-Isomerase (EC 5.3.1.-), encoded by pacd:EGX94_06140 or pacd:EGX94_08870.

Subsystem: Fructose and mannose metabolism